De Novo Triacylglycerol Biosynthesis TG(10:0/a-17:0/15:0) (SMP0031983, PW032882)

Organism: Homo sapiens
Category: Metabolite Pathway / Metabolic

Reactions and transport
1. NADH + Dihydroxyacetone phosphate + Hydrogen Ion => NAD + Glycerol 3-phosphate; catalyst: Glycerol-3-phosphate dehydrogenase [NAD(+)], cytoplasmic (GPD1)
2. Decanoyl-CoA + Glycerol 3-phosphate => Coenzyme A + LPA(10:0/0:0); catalyst: Glycerol-3-phosphate acyltransferase 1, mitochondrial (GPAM)
3. Anteisoheptadecanoyl-CoA + LPA(10:0/0:0) => Coenzyme A + PA(10:0/a-17:0); catalyst: 1-acyl-sn-glycerol-3-phosphate acyltransferase alpha (AGPAT1)
4. PA(10:0/a-17:0) + Water => DG(10:0/a-17:0/0:0) + Phosphate; catalyst: Phosphatidate phosphatase LPIN1 (LPIN1)
5. Pentadecanoyl-CoA + DG(10:0/a-17:0/0:0) => Coenzyme A + TG(10:0/a-17:0/15:0); catalyst: Diacylglycerol O-acyltransferase 1 (DGAT1)

Linked pathways
Glycolysis via Dihydroxyacetone phosphate

Proteins
Glycerol-3-phosphate acyltransferase 1, mitochondrial (GPAM, Q9HCL2); Glycerol-3-phosphate dehydrogenase [NAD(+)], cytoplasmic (GPD1, P21695); 1-acyl-sn-glycerol-3-phosphate acyltransferase alpha (AGPAT1, Q99943); Diacylglycerol O-acyltransferase 1 (DGAT1, O75907); Phosphatidate phosphatase LPIN1 (LPIN1, Q14693)

Metabolites
Anteisoheptadecanoyl-CoA; Coenzyme A; DG(10:0/a-17:0/0:0); Decanoyl-CoA; Dihydroxyacetone phosphate; Glycerol 3-phosphate; Hydrogen Ion; LPA(10:0/0:0); NAD; NADH; PA(10:0/a-17:0); Pentadecanoyl-CoA; Phosphate; TG(10:0/a-17:0/15:0); Water

Description
A triglyceride (TG, triacylglycerol, TAG, or triacylglyceride) is an ester derived from glycerol and three fatty acids. Triglycerides are the main constituents of body fat in humans and other animals, as well as vegetable fat. They are also present in the blood to enable the bidirectional transference of adipose fat and blood glucose from the liver, and are a major component of human skin oils. (Wikipedia) De novo biosynthesis of triglycerides is also known as the phosphatidic acid pathway, and it is mainly associated with the liver and adipose tissue. All membrane-localized enzymes are coloured dark green in the image. First, dihydroxyacetone phosphate (or glycerone phosphate) from glycolysis is used by the cytosolic enzyme glycerol-3-phosphate dehydrogenase [NAD(+)] to synthesize sn-glycerol 3-phosphate. Second, the mitochondrial outer membrane enzyme glycerol-3-phosphate acyltransferase esterifies an acyl-group to the sn-1 position of sn-glycerol 3-phosphate to form 1-acyl-sn-glycerol 3-phosphate (lysophosphatidic acid or LPA). The next three steps are localized to the endoplasmic reticulum membrane. The enzyme 1-acyl-sn-glycerol-3-phosphate acyltransferase converts LPA into phosphatidic acid (1,2-diacyl-sn-glycerol 3-phosphate) by esterifying an acyl-group to the sn-2 position of the glycerol backbone. Next, magnesium-dependent phosphatidate phosphatase catalyzes the conversion of phosphatidic acid into diacylglycerol. Last, the enzyme diacylglycerol O-acyltransferase synthesizes triacylglycerol from diacylglycerol and a fatty acyl-CoA.

References
PMID 18238778, PMID 21873652, PMID 16214399, PMID 8944226, PMID 24549054, PMID 7772607, PMID 14702039, PMID 17974005